Fructose and mannose metabolism in Limosilactobacillus reuteri CF48-3A
Subsystem of Lactobacillus_reuteri_CF48_3A_ (opencobra/cobratoolbox), a genome-scale metabolic model of Limosilactobacillus reuteri CF48-3A. It holds 6 reactions and 6 genes.

reaction | equation | compartment | EC | gene rule | PMID
FBA2: D-Fructose 1-Phosphate D-Glyceraldehyde-3-Phosphate-Lyase | D-Fructose 1-phosphate ⇌ Dihydroxyacetone phosphate + D-Glyceraldehyde | cytosol | 4.1.2.13 | 525341.3.peg.1058 | -
PMANM: Phosphomannomutase | D-Mannose 1-phosphate ⇌ D-Mannose 6-phosphate | cytosol | 5.4.2.8 | 525341.3.peg.517 | -
MAN6PI: Mannose-6-Phosphate Isomerase | D-Mannose 6-phosphate ⇌ D-Fructose 6-phosphate | cytosol | 5.3.1.8 | 525341.3.peg.1204 | -
F6PE4PL: D-Fructose-6-phosphate D-erythrose-4-phosphate-lyase | D-Fructose 6-phosphate + phosphate → Acetyl phosphate + D-Erythrose 4-phosphate + H2O | cytosol | - | 525341.3.peg.98 | -
SBTD_D2: D-Sorbitol Dehydrogenase (D-Fructose Producing) | NAD+ + D-glucitol → D-Fructose + H+ + NADH | cytosol | 1.1.1.14, 1.1.1.15 | 525341.3.peg.352 | -
HEX7: Hexokinase (D-Fructose:ATP) | ATP + D-Fructose → ADP + D-Fructose 6-phosphate + H+ | cytosol | 2.7.1.1, 2.7.1.4 | 525341.3.peg.1618 | -